EMBL GEMs Fenollaria timonensis GD5: genome-scale metabolic model of Fenollaria timonensis GD5
Built automatically with CarveMe from the RefSeq genome (Machado et al. 2018, PMID 30192979).

The model has 860 reactions, 707 metabolites and 275 genes. Metabolites by compartment: cytosol 496, extracellular space 110, periplasm 101.
The model file names no subsystems; reactions are grouped by the subsystem or pathway that their identifiers have in BiGG, VMH, KEGG or MetaCyc, so a group may be only a fragment of its pathway.

Subsystems (reactions, genes):
- Exchange and demand reactions: 112, 0
- Cofactor and Prosthetic Group Biosynthesis: 87, 49
- Glycerophospholipid metabolism: 85, 7
- Transport, Inner Membrane: 60, 18
- Transport: 56, 41
- Cell Envelope Biosynthesis: 56, 19
- Nucleotide Salvage Pathway: 49, 25
- Alternate Carbon Metabolism: 43, 22
- Transport, extracellular: 28, 7
- Transport, Outer Membrane Porin: 25, 0
- Membrane Lipid Metabolism: 25, 2
- Purine and Pyrimidine Biosynthesis: 18, 20
- Inorganic Ion Transport and Metabolism: 16, 3
- Glycolysis / Gluconeogenesis: 15, 18
- Murein Recycling: 12, 3
- Tyrosine, Tryptophan, and Phenylalanine Metabolism: 12, 8
- Arginine and proline metabolism: 11, 6
- Folate Metabolism: 11, 11
- Reactions with no subsystem: 10, 7
- Pentose phosphate pathway: 8, 7
- Murein Biosynthesis: 8, 4
- Vitamins and Cofactor Biosynthesis: 7, 4
- Nucleotides and nucleic acids: 6, 2
- Methionine Metabolism: 5, 4
- Transport, Outer Membrane: 5, 0
- Histidine metabolism: 5, 5
- Lipids: 4, 1
- Citric Acid Cycle: 4, 5
- Fatty Acid Metabolism: 4, 0
- Glycine and Serine Metabolism: 4, 6
- Anaplerotic Reactions: 4, 3
- Pyruvate metabolism: 3, 2
- Nucleotide Metabolism: 3, 2
- Alanine and Aspartate Metabolism: 3, 3
- Cysteine Metabolism: 3, 4
- Butanoate metabolism: 3, 1
- Pyrimidine metabolism: 3, 3
- Amino acids and related molecules: 3, 1
- Fatty Acid Degradation: 2, 1
- Aromatic Compound degradation: 2, 0
- Nitrogen metabolism: 2, 1
- Methylglyoxal Metabolism: 2, 1
- Biomass and maintenance functions: 2, 3
- Amino Acid Metabolism: 2, 1
- Gluconeogenesis: 2, 0
- Pentose and glucuronate interconversions: 2, 0
- 2PG transport: 1, 0
- Nucleotides: 1, 1
- Coenzymes and prosthetic groups: 1, 0
- Purine metabolism (De novo): 1, 0
- Sulfur metabolism: 1, 0
- ATP-driven transport: 1, 0
- Fatty acid synthesis: 1, 0
- Purine metabolism: 1, 0
- Fatty acid activation: 1, 0
- Glycine, serine and threonine metabolism: 1, 4
- One carbon pool by folate: 1, 1
- Glycine, serine, alanine, and threonine metabolism: 1, 0
- Calvin cycle/Pentose phosphate pathway: 1, 0
- Nitrite metabolism: 1, 1
- Threonine and Lysine Metabolism: 1, 1
- NAD Metabolism: 1, 1
- Nicotinate and nicotinamide metabolism: 1, 1
- Nitrate Reduction Pathway: 1, 0
- Folate biosynthesis: 1, 0
- TCA cycle: 1, 1
- Central Metabolism: 1, 1
- Respiration: 1, 1
- Raffinose Metabolism: 1, 1
- SUC transport: 1, 0
- Thiamine metabolism: 1, 0
- Oxidative Phosphorylation: 1, 1
- Tryptophan metabolism: 1, 1
- Aminosugar metabolism: 1, 1

Biomass reaction Biomass reaction: 0.000215957 10-Formyltetrahydrofolate + 0.497466 L-Alanine + 0.000215957 S-Adenosyl-L-methionine + 0.286451 L-Arginine + 0.233442 L-Asparagine + 0.233442 L-Aspartate + 52.4155 ATP + 0.00504062 Calcium + 0.00504062 Chloride + 0.000557809 Coenzyme A + 9.68419e-05 Co2+ + 0.129292 CTP + 0.000686609 Cu2+ + 0.0886878 L-Cysteine + 0.0253397 DATP + 0.0261638 DCTP + 0.0261638 DGTP + 0.0253397 DTTP + 0.000215957 Flavin adenine dinucleotide oxidized + 0.00650293 Fe2+ + 0.00756142 Fe3+ + 0.254849 L-Glutamine + 0.254849 L-Glutamate + 0.59329 Glycine + 0.208303 GTP + 47.0666 H2O + 0.0917461 L-Histidine + 0.281354 L-Isoleucine + 0.189029 Potassium + 0.436303 L-Leucine + 0.332324 L-Lysine + 0.148832 L-Methionine + 0.00840103 Magnesium + 0.000215957 5,10-Methylenetetrahydrofolate + 0.000669178 Mn2+ + 9.68419e-05 Menaquinol 8 + 0.00177318 Nicotinamide adenine dinucleotide + 0.000432883 Nicotinamide adenine dinucleotide phosphate + 0.179414 L-Phenylalanine + 0.214074 L-Proline + 0.000215957 Pyridoxal 5'-phosphate + 0.000215957 Riboflavin + 0.208977 L-Serine + 0.004201 Sulfate + 0.000215957 5,6,7,8-Tetrahydrofolate + 0.000215957 Thiamine diphosphate + 0.245675 L-Threonine + 0.0550478 L-Tryptophan + 0.133541 L-Tyrosine + 0.0968419 Undecaprenyl-diphospho-N-acetylmuramoyl-(N-acetylglucosamine)-L-ala-D-glu-meso-2,6-diaminopimeloyl-D-ala-D-ala + 0.139553 UTP + 0.409798 L-Valine + 0.000330231 Zinc => 52.2462 ADP + 52.2462 H+ + 52.242 Phosphate + 0.749462 Diphosphate